One subsystem of AGORA2 Burkholderia cenocepacia HI2424, a genome-scale metabolic model of Burkholderia cenocepacia HI2424, version 2.01: 33 reactions and 50 genes.

reaction | equation | compartment | EC | gene rule | PMID
acetyl-CoA C-acyltransferase (butanoyl-CoA) (r) | Acetyl-CoA + Butanoyl-CoA <=> 3-Oxohexanoyl-CoA + CoA | cytosol | 2.3.1.16 | (BCEN2424_RS13855 or BCEN2424_RS31000 or BCEN2424_RS13595 or WP_006481441.1 or BCEN2424_RS08855 or BCEN2424_RS30765 or BCEN2424_RS09425) or (BCEN2424_RS18075 or WP_011546223.1 or BCEN2424_RS08855 or BCEN2424_RS26540 or WP_011546836.1 or WP_011546524.1 or WP_011549703.1 or WP_011545792.1 or WP_006477849.1 or BCEN2424_RS13595 or BCEN2424_RS13855 or BCEN2424_RS31000 or WP_011549625.1 or BCEN2424_RS30765) | -
acetyl-CoA C-acyltransferase (hexanoyl-CoA) (r) | Acetyl-CoA + Hexanoyl-CoA (n-C6:0CoA) <=> 3-Oxooctanoyl-CoA + CoA | cytosol | 2.3.1.16 | BCEN2424_RS13855 or BCEN2424_RS31000 or BCEN2424_RS13595 or BCEN2424_RS08855 or WP_006481441.1 or BCEN2424_RS30765 or BCEN2424_RS09425 | -
acetyl-CoA C-acyltransferase (octanoyl-CoA) (r) | Acetyl-CoA + Octanoyl-CoA (n-C8:0CoA) <=> 3-Oxodecanoyl-CoA + CoA | cytosol | 2.3.1.16 | BCEN2424_RS09425 or BCEN2424_RS30765 or BCEN2424_RS13595 or WP_006481441.1 or BCEN2424_RS08855 or BCEN2424_RS13855 or BCEN2424_RS31000 | -
acetyl-CoA C-acyltransferase (decanoyl-CoA) (r) | Acetyl-CoA + Decanoyl-CoA (n-C10:0CoA) <=> 3-Oxododecanoyl-CoA + CoA | cytosol | 2.3.1.16 | BCEN2424_RS31000 or BCEN2424_RS13855 or WP_006481441.1 or BCEN2424_RS08855 or BCEN2424_RS13595 or BCEN2424_RS30765 or BCEN2424_RS09425 | -
acetyl-CoA C-acyltransferase (dodecanoyl-CoA) (r) | Acetyl-CoA + Dodecanoyl-CoA (n-C12:0CoA) <=> 3-Oxotetradecanoyl-CoA + CoA | cytosol | 2.3.1.16 | BCEN2424_RS09425 or BCEN2424_RS30765 or BCEN2424_RS13595 or BCEN2424_RS08855 or WP_006481441.1 or BCEN2424_RS13855 or BCEN2424_RS31000 | -
acetyl-CoA C-acyltransferase (tetradecanoyl-CoA) (r) | Acetyl-CoA + Tetradecanoyl-CoA (n-C14:0CoA) <=> 3-oxopalmitoyl-CoA(4-) + CoA | cytosol | 2.3.1.16 | BCEN2424_RS13595 or WP_006481441.1 or BCEN2424_RS08855 or BCEN2424_RS13855 or BCEN2424_RS31000 or BCEN2424_RS09425 or BCEN2424_RS30765 | -
O-Acylcarnitine acylhydrolase | H2O + O-Acylcarnitine <=> R total + L-Carnitine + H+ | cytosol | - | WP_011544825.1 or WP_011694956.1 | -
Carnitine:NAD+ 3-oxidoreductase | L-Carnitine + NAD+ <=> 3-Dehydrocarnitine + H+ + NADH | cytosol | - | BCEN2424_RS24955 | -
Acylcoa Hydrolase, Cis, Cis-11, 14-Eicosadienoyl Coenzyme A | cis,cis-11,14-eicosadienoyl-CoA + H2O => CoA + Cis,Cis-11,14-Eicosadienoic Acid + H+ | cytosol | - | BCEN2424_RS13020 or WP_011546088.1 | -
(13Z,16Z)-Docosadi-13,16-enoyl-CoA hydrolase | (13Z,16Z)-Docosadi-13,16-enoyl-CoA + H2O <=> CoA + 13,16-Docosadienoic acid + 2 H+ | cytosol | - | BCEN2424_RS13020 or WP_011546088.1 | -
fatty-acyl-ACP hydrolase | H2O + Octanoyl-ACP (n-C8:0ACP) => acyl carrier protein + H+ + octanoate (n-C8:0) | cytosol | 3.1.2.21 | WP_011546088.1 or BCEN2424_RS13020 | -
Acetyl Coenzyme A Acp Transacylase | acyl carrier protein + Acetyl-CoA <=> Acetyl-ACP + CoA | cytosol | 2.3.1.38 | (BCEN2424_RS05570 and BCEN2424_RS05590) or WP_011547407.1 | -
acetyl-[acyl-carrier-protein]: malonateS-[acyl-carrier-protein]transferase | Malonate + Acetyl-ACP <=> Acetate + Malonyl-[acyl-carrier protein] | cytosol | - | WP_011549670.1 or WP_011548335.1 or WP_011694774.1 | -
Malonyl Coenzyme A-Acp Transacylase | acyl carrier protein + Malonyl-CoA <=> CoA + Malonyl-[acyl-carrier protein] | cytosol | 2.3.1.85 | BCEN2424_RS06335 or BCEN2424_RS05575 or WP_011694225.1 | -
fatty-acyl-ACP hydrolase | Decanoyl-ACP (n-C10:0ACP) + H2O <=> acyl carrier protein + caprate + H+ | cytosol | - | BCEN2424_RS13020 or WP_011546088.1 | -
fatty-acid-CoA thioesterase (hexadecanoate) | H2O + Palmitoyl-CoA (n-C16:0CoA) => CoA + H+ + Hexadecanoate (n-C16:0) | cytosol | 3.1.2.2, 3.1.2.22 | BCEN2424_RS07245 or WP_006480688.1 | -
fatty-acid-CoA thioesterase (octadecanoate) | H2O + Stearoyl-CoA (n-C18:0CoA) => CoA + H+ + octadecanoate (n-C18:0) | cytosol | 3.1.2.2 | BCEN2424_RS07245 or WP_006480688.1 | -
fatty-acid-CoA thioesterase (octadecenoate) | H2O + Octadecenoyl-CoA (n-C18:1CoA) => CoA + H+ + octadecenoate (n-C18:1) | cytosol | - | WP_006480688.1 or BCEN2424_RS07245 | -
(3S)-3-Hydroxyacyl-CoA:NAD+ oxidoreductase | (S)-3-Hydroxyacyl-CoA + NAD+ <=> 3-Oxoacyl-CoA + H+ + NADH | cytosol | - | WP_011549623.1 or BCEN2424_RS06280 or BCEN2424_RS24955 or BCEN2424_RS30760 or WP_011547584.1 or WP_011694395.1 or BCEN2424_RS09435 or BCEN2424_RS13600 or WP_011545060.1 | -
(3R)-3-Hydroxyacyl-CoA:NADP+ oxidoreductase | NADP+ + (R)-3-Hydroxyacyl-CoA <=> 3-Oxoacyl-CoA + H+ + NADPH | cytosol | - | BCEN2424_RS08850 or BCEN2424_RS13850 | -
(S)-3-Hydroxybutanoyl-CoA:NADP+ oxidoreductase | 3-Hydroxybutanoyl-CoA + NADP+ <=> Acetoacetyl-CoA + 2 H+ + NADPH | cytosol | - | WP_011545746.1 or BCEN2424_RS24955 or WP_011548370.1 or WP_011547128.1 or BCEN2424_RS31005 or BCEN2424_RS18015 | -
Palmitoyl Coenzyme A Hydrolase | H2O + alpha-Linolenoyl-CoA => CoA + H+ + alpha-linolenate | cytosol | 3.1.2.2 | WP_006480688.1 or BCEN2424_RS07245 | -
Palmitoyl Coenzyme A Hydrolase | H2O + timnodonyl coenzyme A => CoA + H+ + timnodonic acid C20:5, n-3 | cytosol | 3.1.2.2 | WP_006480688.1 or BCEN2424_RS07245 | -
Palmitoyl Coenzyme A Hydrolase | clupanodonyl CoA + H2O => clupanodonic acid + CoA + H+ | cytosol | 3.1.2.2 | WP_011546088.1 or BCEN2424_RS13020 | -
Palmitoyl Coenzyme A Hydrolase | cervonyl coenzyme A + H2O => CoA + cervonic acid, C22:6 n-3 + H+ | cytosol | 3.1.2.2 | WP_006480688.1 or BCEN2424_RS07245 | -
Palmitoyl Coenzyme A Hydrolase | 11Z,14Z,17Z-Eicosatrienoyl Coenzyme A + H2O => 11,14,17-Eicosatrienoic acid + CoA + H+ | cytosol | 3.1.2.2 | WP_011546088.1 or BCEN2424_RS13020 | -
Palmitoyl Coenzyme A Hydrolase | H2O + linoleic coenzyme A => CoA + H+ + linoleate | cytosol | 3.1.2.2 | WP_006480688.1 or BCEN2424_RS07245 | -
Palmitoyl Coenzyme A Hydrolase | H2O + gamma-linolenoyl-CoA(4-) => CoA + H+ + gamma-linolenate | cytosol | 3.1.2.2 | WP_006480688.1 or BCEN2424_RS07245 | -
Palmitoyl Coenzyme A Hydrolase | dihomo-gamma-linolenyl coenzyme A + H2O => CoA + dihomo-gamma-linolenic acid (n-6) + H+ | cytosol | 3.1.2.2 | BCEN2424_RS07245 or WP_006480688.1 | -
Palmitoyl Coenzyme A Hydrolase | arachidonoyl-CoA(4-) + H2O => arachidonate + CoA + H+ | cytosol | 3.1.2.2 | WP_006480688.1 or BCEN2424_RS07245 | -
Palmitoyl Coenzyme A Hydrolase | adrenyl coenzyme A + H2O => adrenic acid + CoA + H+ | cytosol | 3.1.2.2 | WP_011546088.1 or BCEN2424_RS13020 | -
(9Z,11E,15Z)-(13S)-hydroperoxyoctadeca-9,11,15-trienoate 12,13-hydro-lyase [(9Z,15Z)-(13S)-12,13-epoxyoctadeca-9,11,15-trienoate... <Preview truncated at 128 characters> | (9Z,11E,14Z)-(13S)-13-Hydroperoxyoctadeca-9,11,14-trienoic acid <=> (9Z,15Z)-(13S)-12,13-Epoxyoctadeca-9,11,15-trienoic acid + H2O | cytosol | - | WP_011694015.1 | -
Palmitoyl-CoA:retinol O-acyltransferase | O2 + Palmitoyl-CoA (n-C16:0CoA) + All-trans-Retinol => Retinyl Palmitate + CoA + H2O | cytosol | - | WP_011547279.1 or BCEN2424_RS24085 | -

Genes: WP_011549670.1, WP_011548335.1, WP_011694774.1, BCEN2424_RS13855, BCEN2424_RS31000, BCEN2424_RS13595, WP_006481441.1, BCEN2424_RS08855, BCEN2424_RS30765, BCEN2424_RS09425, BCEN2424_RS18075, WP_011546223.1, BCEN2424_RS26540, WP_011546836.1, WP_011546524.1, WP_011549703.1, WP_011545792.1, WP_006477849.1, WP_011549625.1, WP_011544825.1, WP_011694956.1, BCEN2424_RS05570, BCEN2424_RS05590, WP_011547407.1, BCEN2424_RS13020, WP_011546088.1, BCEN2424_RS24955, BCEN2424_RS07245, WP_006480688.1, WP_011549623.1, BCEN2424_RS06280, BCEN2424_RS30760, WP_011547584.1, WP_011694395.1, BCEN2424_RS09435, BCEN2424_RS13600, WP_011545060.1, BCEN2424_RS08850, BCEN2424_RS13850, WP_011545746.1, WP_011548370.1, WP_011547128.1, BCEN2424_RS31005, BCEN2424_RS18015, WP_011694015.1, BCEN2424_RS06335, BCEN2424_RS05575, WP_011694225.1, WP_011547279.1, BCEN2424_RS24085

Subsystem: Fatty acid oxidation